867_or_mb1_mdr_rdr_dp_mb2_lib_bz_fix (JorgeAEP/JorgeEspejel_MasterThesis): Pyruvate metabolism
Organism: an organism or community that the file does not name
10 reactions and 7 genes.
The model file names no subsystems; reactions are grouped by the subsystem or pathway that their identifiers have in BiGG, VMH, KEGG or MetaCyc, so a group may be only a fragment of its pathway.

1. AADb
   Acetate + ATP <-> Diphosphate + Acetyl-adenylate  (cytosol)
   Genes: NKCLLO_00932

2. AADa
   CoA + Acetyl-adenylate <-> Acetyl-CoA + AMP  (cytosol)
   Genes: NKCLLO_00932

3. Phosphotransacetylase, EC 2.3.1.8
   Acetyl-CoA + Phosphate <-> Acetyl phosphate + CoA  (cytosol)
   Genes: NKCLLO_00154

4. Acetate kinase, EC 2.7.2.1, 2.7.2.15
   Acetate + ATP <-> Acetyl phosphate + ADP  (cytosol)
   Genes: NKCLLO_00155

5. Acetyl-CoA synthetase, EC 6.2.1.1
   Acetate + ATP + CoA -> Acetyl-CoA + AMP + Diphosphate  (cytosol)
   Genes: NKCLLO_00932

6. Aldose reductase (acetol)
   Acetol cytosol + H+ + NADPH -> (S)-Propane-1,2-diol + NADP+  (cytosol)

7. (S)-Malate:(acceptor) oxidoreductase, EC 1.1.5.4
   FAD + L-Malate -> FADH2 + Oxaloacetate  (cytosol)
   Genes: NKCLLO_04377

8. D-lactate dehydrogenase, EC 1.1.1.28
   D-Lactate + NAD+ <-> H+ + NADH + Pyruvate  (cytosol)
   Genes: NKCLLO_03958

9. Sodium transport out via ABC system, EC 3.6.3.15, 3.6.3.7
   ATP [cytosol] + H2O [cytosol] + Sodium [cytosol] -> ADP [cytosol] + H+ [cytosol] + Sodium [extracellular space] + Phosphate [cytosol]
   Genes: NKCLLO_01893

10. PANO
   H2O + Methylglyoxal + NAD+ -> 2 H+ + NADH + Pyruvate  (cytosol)
   Genes: NKCLLO_01455

Genes: NKCLLO_00932, NKCLLO_00155, NKCLLO_04377, NKCLLO_03958, NKCLLO_01893, NKCLLO_01455, NKCLLO_00154